One subsystem of iCBI665_updated (TrinhLab/ctherm-gem), a genome-scale metabolic model of an organism or community that the file does not name: 18 reactions and 17 genes.
The model file names no subsystems; reactions are grouped by the subsystem or pathway that their identifiers have in BiGG, VMH, KEGG or MetaCyc, so a group may be only a fragment of its pathway.

1. UTP L glutamine amido ligase ADP forming, EC 6.3.4.2
   H2O + ATP + L-Glutamine + UTP → Phosphate + 2 H+ + ADP + L-Glutamate + CTP  (unknownCompartment1)
   Genes: CLO1313_RS13185_CDS_1

2. 5 phosphoribosylamine diphosphate phospho alpha D ribosyltransferase glutamate amidating, EC 2.4.2.14
   H2O + L-Glutamine + PRPP ⇌ PPi + H+ + L-Glutamate + 5-Phosphoribosylamine  (unknownCompartment1)
   Genes: CLO1313_RS05145_CDS_1

3. IMP 1 2 hydrolase decyclizing, EC 2.1.2.3, 3.5.4.10
   H2O + IMP ⇌ FAICAR  (unknownCompartment1)
   Genes: CLO1313_RS05160_CDS_1

4. 10 Formyltetrahydrofolate 5 phosphoribosyl 5 amino 4 imidazolecarboxamide formyltransferase, EC 2.1.2.3
   10-Formyltetrahydrofolate + AICAR ⇌ Tetrahydrofolate + FAICAR  (unknownCompartment1)
   Genes: CLO1313_RS05160_CDS_1

5. IMP NAD plus oxidoreductase, EC 1.1.1.205
   H2O + NAD + IMP ⇌ H+ + NADH + XMP  (unknownCompartment1)
   Genes: CLO1313_RS07780_CDS_1

6. Xanthosine 5 phosphate ammonia ligase AMP forming, EC 6.3.5.2
   NH3 + ATP + XMP → PPi + 3 H+ + AMP + GMP  (unknownCompartment1)
   Genes: CLO1313_RS09330_CDS_1 or CLO1313_RS10310_CDS_1

7. Xanthosine 5 phosphate L glutamine amido ligase AMP forming, EC 6.3.5.2
   H2O + ATP + L-Glutamine + XMP → PPi + 3 H+ + L-Glutamate + AMP + GMP  (unknownCompartment1)
   Genes: CLO1313_RS09330_CDS_1 or CLO1313_RS10310_CDS_1

8. IMP L aspartate ligase GDP forming, EC 6.3.4.4
   GTP + L-Aspartate + IMP → Phosphate + 2 H+ + GDP + Adenylosuccinate  (unknownCompartment1)
   Genes: CLO1313_RS03290_CDS_1

9. N6 1 2 dicarboxyethylAMP AMP lyase fumarate forming, EC 4.3.2.2
   Adenylosuccinate ⇌ AMP + Fumarate  (unknownCompartment1)
   Genes: CLO1313_RS07490_CDS_1

10. 1 5 Phosphoribosyl 5 amino 4 N succinocarboxamide imidazole AMP lyase, EC 4.3.2.2
   SAICAR ⇌ H+ + Fumarate + AICAR  (unknownCompartment1)
   Genes: CLO1313_RS07490_CDS_1

11. carbamoyl phosphate L aspartate carbamoyltransferase, EC 2.1.3.2
   L-Aspartate + Carbamoylphosphate → Phosphate + H+ + N-Carbamoyl-L-aspartate  (unknownCompartment1)
   Genes: CLO1313_RS06420_CDS_1

12. 10 Formyltetrahydrofolate 5 phosphoribosylglycinamide formyltransferase, EC 2.1.2.2
   10-Formyltetrahydrofolate + GAR → H+ + Tetrahydrofolate + N-Formyl-GAR  (unknownCompartment1)
   Genes: CLO1313_RS05155_CDS_1

13. 5 Phosphoribosylformylglycinamide L glutamine amido ligase ADP forming, EC 6.3.5.3
   H2O + ATP + L-Glutamine + N-Formyl-GAR → Phosphate + H+ + ADP + L-Glutamate + 5'-Phosphoribosylformylglycinamidine  (unknownCompartment1)
   Genes: CLO1313_RS08500_CDS_1

14. 2 Formamido N1 5 phosphoribosylacetamidine cyclo ligase ADP forming, EC 6.3.3.1
   ATP + 5'-Phosphoribosylformylglycinamidine → Phosphate + H+ + ADP + AIR  (unknownCompartment1)
   Genes: CLO1313_RS05150_CDS_1 or CLO1313_RS05855_CDS_1

15. 5 carboxyamino 1 5 phospho D ribosylimidazole carboxymutase, EC 5.4.99.18
   5-phosphoribosyl-5-carboxyaminoimidazole → 5'-Phosphoribosyl-4-carboxy-5-aminoimidazole  (unknownCompartment1)
   Genes: CLO1313_RS05140_CDS_1

16. 1 5 Phosphoribosyl 5 amino 4 carboxyimidazole L aspartate ligase ADP forming, EC 6.3.2.6
   ATP + L-Aspartate + 5'-Phosphoribosyl-4-carboxy-5-aminoimidazole → Phosphate + H+ + ADP + SAICAR  (unknownCompartment1)
   Genes: CLO1313_RS02150_CDS_1 or CLO1313_RS02155_CDS_1

17. orotidine 5 phosphate carboxy lyase UMP forming, EC 4.1.1.23
   H+ + Orotidylic acid → CO2 + UMP  (unknownCompartment1)
   Genes: CLO1313_RS06430_CDS_1

18. Orotidine 5 phosphate diphosphate phospho alpha D ribosyl transferase, EC 2.4.2.10
   PPi + H+ + Orotidylic acid ⇌ PRPP + Orotate  (unknownCompartment1)
   Genes: unknown gene

Genes: CLO1313_RS13185_CDS_1, CLO1313_RS05145_CDS_1, CLO1313_RS07490_CDS_1, CLO1313_RS05160_CDS_1, CLO1313_RS07780_CDS_1, CLO1313_RS03290_CDS_1, CLO1313_RS09330_CDS_1, CLO1313_RS10310_CDS_1, CLO1313_RS06420_CDS_1, CLO1313_RS05150_CDS_1, CLO1313_RS05855_CDS_1, CLO1313_RS05155_CDS_1, CLO1313_RS08500_CDS_1, CLO1313_RS02150_CDS_1, CLO1313_RS02155_CDS_1, CLO1313_RS05140_CDS_1, CLO1313_RS06430_CDS_1

Subsystem: Purine and Pyrimidine Biosynthesis